Cardiolipin Biosynthesis CL(8:0/11:0/i-12:0/a-17:0) (SMP0228606)

Organism: Homo sapiens
Category: Metabolite Pathway / Metabolic

Reactions among these elements:
1. Dihydroxyacetone phosphate + NADH => Glycerol 3-phosphate + NAD; enzyme: Glycerol-3-phosphate dehydrogenase [NAD(+)], cytoplasmic (GPD1)
2. Octanoyl-CoA + Glycerol 3-phosphate => Coenzyme A + LysoPA(8:0/0:0); enzyme: Glycerol-3-phosphate acyltransferase (GPAM)

Proteins:
Glycerol-3-phosphate dehydrogenase [NAD(+)], cytoplasmic (GPD1, P21695); 1-Acyl-sn-glycerol-3-phosphate acyltransferase epsilon (AGPAT5, Q9NUQ2); Phosphatidate cytidylyltransferase 2 (CDS2, O95674); CDP-diacylglycerol--glycerol-3-phosphate 3-phosphatidyltransferase, mitochondrial (PGS1, Q32NB8); Phosphatidylglycerophosphatase and protein-tyrosine phosphatase 1 (PTPMT1, Q8WUK0); Cardiolipin synthase (CRLS1, Q9UJA2); Glycerol-3-phosphate acyltransferase

Genes in the diagram:
GPAM

Metabolites:
CDP-DG(i-12:0/a-17:0); Coenzyme A; Cytidine monophosphate; Cytidine triphosphate; Dihydroxyacetone phosphate; Glycerol 3-phosphate; Hydrogen Ion; LysoPA(8:0/0:0); NAD; NADH; Octanoyl-CoA; PG(16:0/16:0); Phosphate; Pyrophosphate; Undecanoyl-CoA; Water

Summary:
Cardiolipin (CL) is an important component of the inner mitochondrial membrane where it constitutes about 20% of the total lipid composition. It is essential for the optimal function of numerous enzymes that are involved in mitochondrial energy metabolism (Wikipedia). Cardiolipin biosynthesis occurs mainly in the mitochondria, but there also exists an alternative synthesis route for CDP-diacylglycerol that takes place in the endoplasmic reticulum. This second route may supplement this pathway. All membrane-localized enzymes are coloured dark green in the image. First, dihydroxyacetone phosphate (or glycerone phosphate) from glycolysis is used by the cytosolic enzyme glycerol-3-phosphate dehydrogenase [NAD(+)] to synthesize sn-glycerol 3-phosphate. Second, the mitochondrial outer membrane enzyme glycerol-3-phosphate acyltransferase esterifies an acyl-group to the sn-1 position of sn-glycerol 3-phosphate to form 1-acyl-sn-glycerol 3-phosphate (lysophosphatidic acid or LPA). Third, the enzyme 1-acyl-sn-glycerol-3-phosphate acyltransferase converts LPA into phosphatidic acid (PA or 1,2-diacyl-sn-glycerol 3-phosphate) by esterifying an acyl-group to the sn-2 position of the glycerol backbone. PA is then transferred to the inner mitochondrial membrane to continue cardiolipin synthesis. Fourth, magnesium-dependent phosphatidate cytidylyltransferase catalyzes the conversion of PA into CDP-diacylglycerol. Fifth, CDP-diacylglycerol--glycerol-3-phosphate 3-phosphatidyltransferase synthesizes phosphatidylglycerophosphate (PGP). Sixth, phosphatidylglycerophosphatase and protein-tyrosine phosphatase dephosphorylates PGP to form phosphatidylglycerol (PG). Last, cardiolipin synthase catalyzes the synthesis of cardiolipin by transferring a phosphatidyl group from a second CDP-diacylglycerol to PG. It requires a divalent metal cation cofactor.

References:
PMID 16678169, PMID 21173190, PMID 22409430, PMID 16460752, PMID 24549054, PMID 7772607, PMID 14702039, PMID 17974005